One subsystem of C_beijerinckii_791 (DriesClose/Validation-PaRMMoSaHN), a genome-scale metabolic model of an organism or community that the file does not name: 15 reactions and 7 genes.

1. 4-Hydroxycinnamyl aldehyde:NADP+ oxidoreductase (CoA-hydroxycinnamoylating), EC 1.2.1.44
   H+ + NADPH + 4-Coumaroyl-CoA <=> NADP + CoA + p-Coumaraldehyde  (cytosol)
   Genes: HFBJIN_18575

2. 4-Coumaryl alcohol:NADP+ oxidoreductase, EC 1.1.1.195
   H+ + NADPH + p-Coumaraldehyde <=> NADP + p-Coumaryl alcohol  (cytosol)
   Genes: HFBJIN_01535 or HFBJIN_08875 or HFBJIN_10030 or HFBJIN_11365

3. Caffeic aldehyde:NADP+ oxidoreductase (CoA-caffeoylating), EC 1.2.1.44
   NADP + CoA + Caffeyl aldehyde <=> H+ + NADPH + Caffeoyl-CoA  (cytosol)
   Genes: HFBJIN_18575

4. S-Adenosyl-L-methionine:caffeoyl-CoA 3-O-methyltransferase, EC 2.1.1.104
   S-Adenosyl-L-methionine + Caffeoyl-CoA <=> H+ + S-Adenosyl-homocysteine + Feruloyl-CoA  (cytosol)
   Genes: HFBJIN_06280

5. S-adenosyl-L-methionine:caffeoyl-CoA 3-O-methyltransferase, EC 2.1.1.104
   S-Adenosyl-L-methionine + 5-Hydroxyferuloyl-CoA <=> 2 H+ + S-Adenosyl-homocysteine + Sinapoyl-CoA  (cytosol)
   Genes: HFBJIN_06280

6. sinapoyl aldehyde:NADP+ oxidoreductase (CoA-sinapoylating), EC 1.2.1.44
   H+ + NADPH + Sinapoyl-CoA <=> NADP + CoA + Sinapaldehyde  (cytosol)
   Genes: HFBJIN_18575

7. Sinapyl alcohol:NADP+ oxidoreductase, EC 1.1.1.195
   H+ + NADPH + Sinapaldehyde <=> NADP + Sinapyl alcohol  (cytosol)
   Genes: HFBJIN_01535 or HFBJIN_08875 or HFBJIN_10030 or HFBJIN_11365

8. Coniferyl aldehyde:NADP+ oxidoreductase (CoA-feruloylating), EC 1.2.1.44
   NADP + CoA + Ferulaldehyde <=> H+ + NADPH + Feruloyl-CoA  (cytosol)
   Genes: HFBJIN_18575

9. Ferulate:CoA ligase (AMP-forming), EC 6.2.1.34
   ATP + CoA + Ferulate => PPi + H+ + AMP + Feruloyl-CoA  (cytosol)
   Genes: HFBJIN_10905

10. cinnamaldehyde:NADP+ oxidoreductase (CoA-cinnamoylating), EC 1.2.1.44
   NADP + CoA + Cinnamaldehyde <=> H+ + NADPH + Cinnamoyl-CoA  (cytosol)
   Genes: HFBJIN_18575

11. coniferyl alcohol:NADP+ oxidoreductase, EC 1.1.1.195
   NADP + Coniferol <=> H+ + NADPH + Ferulaldehyde  (cytosol)
   Genes: HFBJIN_01535 or HFBJIN_08875 or HFBJIN_10030 or HFBJIN_11365

12. cinnamyl-alcohol:NADP+ oxidoreductase, EC 1.1.1.195
   H+ + NADPH + Cinnamaldehyde <=> NADP + Styrylcarbinol  (cytosol)
   Genes: HFBJIN_01535 or HFBJIN_08875 or HFBJIN_10030 or HFBJIN_11365

13. cinnamaldehyde:NADP+ oxidoreductase (CoA-cinnamoylating), EC 1.2.1.44
   NADPH + 5-Hydroxyferuloyl-CoA <=> NADP + CoA + 5-Hydroxyconiferaldehyde  (cytosol)
   Genes: HFBJIN_18575

14. cinnamyl-alcohol:NADP+ oxidoreductase, EC 1.1.1.195
   H+ + NADPH + 5-Hydroxyconiferaldehyde <=> NADP + 5-Hydroxyconiferyl alcohol  (cytosol)
   Genes: HFBJIN_01535 or HFBJIN_08875 or HFBJIN_10030 or HFBJIN_11365

15. cinnamyl-alcohol:NADP+ oxidoreductase, EC 1.1.1.195
   H+ + NADPH + Caffeyl aldehyde <=> NADP + Caffeyl alcohol  (cytosol)
   Genes: HFBJIN_01535 or HFBJIN_08875 or HFBJIN_10030 or HFBJIN_11365

Genes: HFBJIN_18575, HFBJIN_06280, HFBJIN_10905, HFBJIN_01535, HFBJIN_08875, HFBJIN_10030, HFBJIN_11365

Subsystem: phenylpropanoid biosynthesis